Glutamate metabolism in Campylobacter coli 132 6
Subsystem of AGORA2 Campylobacter coli 132 6, a genome-scale metabolic model of Campylobacter coli 132 6, version 2.01. It holds 10 reactions and 12 genes.

1. D-Glutamate hydro-lyase (cyclizing) (GLUHL)
   D-Glutamate ⇌ 5-Oxo-D-proline + H2O  (cytosol)
   Genes: CCO5_RS07095

2. glutamate racemase (GLUR), EC 5.1.1.3
   D-Glutamate ⇌ L-glutamate  (cytosol)
   Genes: 887282.3.777.peg

3. L-Alanine Transaminase (ALATA_L), EC 2.6.1.2
   2-Oxoglutarate + L-alanine ⇌ L-glutamate + Pyruvate  (cytosol)

4. ATP:L-glutamate 1-phosphotransferase (G1PT)
   ATP + L-glutamate + H+ ⇌ ADP + L-Glutamyl 1-phosphate  (cytosol)
   Genes: CCO5_RS07550 or WP_002814377.1

5. Glutamine Synthetase (GLNS), EC 6.3.1.2
   ATP + L-glutamate + Ammonium → ADP + L-glutamine + H+ + phosphate  (cytosol)
   Genes: 887282.3.41_18.peg

6. L-Glutamate:NADP+ oxidoreductase (transaminating) (GLUOX), EC 1.4.1.13
   2 L-glutamate + NADP+ ⇌ 2-Oxoglutarate + L-glutamine + H+ + NADPH  (cytosol)
   Genes: CCO5_RS06430 and CCO5_RS06435

7. glutamate synthase (NADH2) (GLUSx), EC 1.4.1.13
   2-Oxoglutarate + L-glutamine + H+ + NADH → 2 L-glutamate + NAD+  (cytosol)
   Genes: 887282.3.316_2.peg or 887282.3.317_1.peg

8. Glutamate Decarboxylase (GLUDC), EC 4.1.1.15
   L-glutamate + H+ → 4-Aminobutanoate + CO2  (cytosol)
   Genes: CCO5_RS04085 or speA

9. 1-pyrroline-5-carboxylate dehydrogenase (P5CD), EC 1.5.1.12
   1-Pyrroline-5-carboxylate + 2 H2O + NAD+ → L-glutamate + H+ + NADH  (cytosol)
   Genes: CCO5_RS06120

10. 1-pyrroline-5-carboxylate dehydrogenase (PUTA3), EC 1.5.1.12
   L-Glutamate 5-semialdehyde + H2O + NAD+ → L-glutamate + 2 H+ + NADH  (cytosol)
   Genes: CCO5_RS06120

Genes: CCO5_RS07550, WP_002814377.1, 887282.3.41_18.peg, CCO5_RS04085, speA, CCO5_RS07095, CCO5_RS06430, CCO5_RS06435, 887282.3.777.peg, 887282.3.316_2.peg, 887282.3.317_1.peg, CCO5_RS06120